One subsystem of PlantCoreMetabolism v1.3.0 (Toepfer-Lab/Anatomical_Constraints_C4), a genome-scale metabolic model of an organism or community that the file does not name: 4 reactions.

1. ARGINASE-RXN:Arginase, EC 3.5.3.1
   L-Arginine + H2O => L-ORNITHINE + Urea  (mitochondrion)

2. ORNITHINE-GLU-AMINOTRANSFORASE-RXN:Ornithine--oxo-acid aminotransferase, EC 2.6.1.13
   2-KETOGLUTARATE + L-ORNITHINE <=> L GLUTAMATE GAMMA SEMIALDEHYDE + L-Glutamate  (mitochondrion)

3. SPONTPRO-RXN:NIL
   L GLUTAMATE GAMMA SEMIALDEHYDE <=> H+ + L-DELTA-PYRROLINE_5-CARBOXYLATE + H2O  (mitochondrion)

4. SPONTPRO-RXN:NIL
   L-GLUTAMATE-GAMMA-SEMIALDEHYDE_c <=> L-DELTA1-PYRROLINE-5-CARBOXYLATE_c + H2O  (cytoplasm)

Subsystem: argininedegradationI(arginasepathway)